AGORA2 Bacillus cereus BAG1X1 1: ROS detoxification
Organism: Bacillus cereus BAG1X1 1
3 reactions and 20 genes.

- 2 H+ + 2 superoxide → Hydrogen peroxide + O2 in the cytosol. Superoxide Dismutase (EC 1.15.1.1), encoded by (ICC_RS00630 or ICC_RS06270) or ICC_RS20145 or ICC_RS03210 or WP_016079888.1.
- Hydrogen peroxide + Reduced thioredoxin → 2 H2O + Oxidized thioredoxin in the cytosol. hydrogen peroxide reductase (thioredoxin) (EC 1.11.1.7), encoded by ICC_RS20555 or ICC_RS28950 or WP_016083611.1 or ICC_RS02790 or WP_000448622.1 or ICC_RS16675 or ICC_RS05125 or ICC_RS16150 or WP_016082347.1 or ICC_RS23445.
- 2 Hydrogen peroxide → 2 H2O + O2 in the cytosol. Hydrogen-Peroxide:Hydrogen-Peroxide Oxidoreductase Ec:1.11.1.6, encoded by (WP_016082491.1 or ICC_RS21665 or WP_016081126.1 or ICC_RS03820 or ICC_RS12520) or (ICC_RS12520 or ICC_RS03820 or WP_016081126.1 or ICC_RS21665 or WP_016082491.1).

Genes: ICC_RS00630, ICC_RS06270, ICC_RS20145, ICC_RS03210, WP_016079888.1, ICC_RS20555, ICC_RS28950, WP_016083611.1, ICC_RS02790, WP_000448622.1, ICC_RS16675, ICC_RS05125, ICC_RS16150, WP_016082347.1, ICC_RS23445, WP_016082491.1, ICC_RS21665, WP_016081126.1, ICC_RS03820, ICC_RS12520